agita_genomic (mishakula-group/Dechloromonas_agitata_GSM): 4-hydroxyphenylpyruvate biosynthesis
Organism: an organism or community that the file does not name
12 reactions and 1 gene.

1. methionine aminotransferase, EC 2.6.1.1, 2.6.1.57, 2.6.1.5, 2.6.1.27
   L-Tyrosine-c0 + 4-methylthio 2-oxobutyrate-c0 ⇌ L-Methionine-c0 + p-hydroxyphenylpyruvate-c0  (cytosol)
   Genes: NZ_KI912532_1_2686672_2685488

2. L-tyrosine:2-oxoglutarate aminotransferase, EC 2.6.1.57
   2-Oxoglutarate-c0 + L-Tyrosine-c0 ⇌ L-Glutamate-c0 + p-hydroxyphenylpyruvate-c0  (cytosol)
   Genes: NZ_KI912532_1_2686672_2685488
   KEGG R00734; MetaNetX MNXR105000

3. L-Aspartate:2-oxoglutarate aminotransferase, EC 2.6.1.1, 2.6.1.57, 2.6.1.27
   2-Oxoglutarate-c0 + L-Aspartate-c0 ⇌ L-Glutamate-c0 + Oxaloacetate-c0  (cytosol)
   Genes: NZ_KI912532_1_2686672_2685488
   KEGG R00355; MetaNetX MNXR96079

4. L-Tryptophan:2-oxoglutarate aminotransferase, EC 2.6.1.1, 2.6.1.57, 2.6.1.27
   2-Oxoglutarate-c0 + L-Tryptophan-c0 ⇌ L-Glutamate-c0 + Indolepyruvate-c0  (cytosol)
   Genes: NZ_KI912532_1_2686672_2685488
   KEGG R00684; MetaNetX MNXR104947

5. L-Phenylalanine:2-oxoglutarate aminotransferase, EC 2.6.1.57
   2-Oxoglutarate-c0 + L-Phenylalanine-c0 ⇌ L-Glutamate-c0 + Phenylpyruvate-c0  (cytosol)
   Genes: NZ_KI912532_1_2686672_2685488
   MetaNetX MNXR102631

6. L-Cysteine:2-oxoglutarate aminotransferase, EC 2.6.1.1, 2.6.1.57, 2.6.1.27
   2-Oxoglutarate-c0 + L-Cysteine-c0 ⇌ L-Glutamate-c0 + Mercaptopyruvate-c0  (cytosol)
   Genes: NZ_KI912532_1_2686672_2685488
   KEGG R00895, R00896; MetaNetX MNXR96990

7. L-cysteate:2-oxoglutarate aminotransferase, EC 2.6.1.1, 2.6.1.57, 2.6.1.27
   2-Oxoglutarate-c0 + L-Cysteate-c0 ⇌ L-Glutamate-c0 + 3-Sulfopyruvate-c0  (cytosol)
   Genes: NZ_KI912532_1_2686672_2685488
   KEGG R02433; MetaNetX MNXR95161

8. 3-Sulfino-L-alanine:2-oxoglutarate aminotransferase, EC 2.6.1.1, 2.6.1.57, 2.6.1.27
   2-Oxoglutarate-c0 + 3-Sulfinoalanine-c0 ⇌ L-Glutamate-c0 + 3-Sulfinopyruvate  (cytosol)
   Genes: NZ_KI912532_1_2686672_2685488
   KEGG R02619; MetaNetX MNXR107620

9. 5-Hydroxy-L-tryptophan:2-oxoglutarate aminotransferase, EC 2.6.1.1, 2.6.1.57, 2.6.1.27
   2-Oxoglutarate-c0 + 5-Hydroxy-L-tryptophan ⇌ L-Glutamate-c0 + 5-Hydroxyindolepyruvate  (cytosol)
   Genes: NZ_KI912532_1_2686672_2685488
   MetaNetX MNXR107675

10. R07396, EC 2.6.1.57
   L-Glutamate-c0 + 4-methylthio 2-oxobutyrate-c0 ⇌ 2-Oxoglutarate-c0 + L-Methionine-c0  (cytosol)
   Genes: NZ_KI912532_1_2686672_2685488
   KEGG R07396; MetaNetX MNXR95923

11. L-erythro-4-Hydroxyglutamate:2-oxoglutarate aminotransferase, EC 2.6.1.1, 2.6.1.57, 2.6.1.27
   2-Oxoglutarate-c0 + L-erythro-4-Hydroxyglutamate-c0 ⇌ L-Glutamate-c0 + (2R)-2-hydroxy-4-oxopentanedioate  (cytosol)
   Genes: NZ_KI912532_1_2686672_2685488

12. L-arogenate:2-oxoglutarate aminotransferase, EC 2.6.1.57
   Oxaloacetate-c0 + Pretyrosine-c0 ⇌ L-Aspartate-c0 + Prephenate-c0  (cytosol)
   Genes: NZ_KI912532_1_2686672_2685488
   KEGG R01731; MetaNetX MNXR107146